Nicotinate and nicotinamide metabolism in Acetobacter pasteurianus IFO 3283-07
Subsystem of Path2Models BMID000000141586, a genome-scale metabolic model of Acetobacter pasteurianus IFO 3283-07. It holds 13 reactions and 13 genes.
The model assigns no subsystems; reactions are grouped by the KEGG pathway of their KEGG reaction, so a group may be only a fragment of its pathway. Arrows are two-way because the pipeline did not curate directions.

1. Maleate cis-trans-isomerase (MNXR3385_i), EC 5.2.1.1
   fumarate(2-) <=> maleate(2-)  (intracellular)
   Genes: APA07_23730

2. glycerone phosphate:iminosuccinate alkyltransferase (cyclizing) (MNXR55871_i), EC 2.5.1.72
   Iminoaspartate + glycerone phosphate <=> 2 H2O + quinolinate(2-) + phosphate  (intracellular)
   Genes: APA07_20500

3. Nicotinate-nucleotide:pyrophosphate phosphoribosyltransferase (carboxylating) (MNXR55770_i), EC 2.4.2.19
   2 H(+) + 5-phosphoribosyl diphosphate + quinolinate(2-) <=> diphosphate(3-) + CO(2) + nicotinate beta-D-ribonucleotide  (intracellular)
   Genes: APA07_20490

4. 6-hydroxynicotinate,NADH:oxygen oxidoreductase (3-hydroxylating, decarboxylating) (MNXR285_i), EC 1.14.13.114
   2 H(+) + NADH(2-) + dioxygen + 6-hydroxynicotinate <=> CO(2) + H2O + NAD(+) + pyridine-2,5-diol  (intracellular)
   Genes: APA07_23790

5. Deamido-NAD+:L-glutamine amido-ligase (AMP-forming) (MNXR33034_i), EC 6.3.1.5, 6.3.5.1
   H2O + ATP + deamido-NAD(2-) + L-glutamine zwitterion <=> H(+) + diphosphate(3-) + AMP + NAD(+) + L-glutamate  (intracellular)
   Genes: APA07_26510

6. ATP:nicotinamide-nucleotide adenylyltransferase (MNXR3827_i), EC 2.7.7.1, 2.7.7.18
   H(+) + ATP + beta-nicotinamide D-ribonucleotide <=> diphosphate(3-) + NAD(+)  (intracellular)
   Genes: APA07_03750

7. ATP:NAD+ 2'-phosphotransferase (MNXR3759_i), EC 2.7.1.23
   H(+) + NADP(+) + ADP <=> ATP + NAD(+)  (intracellular)
   Genes: APA07_19720 or APA07_00260 or APA07_00270 or APA07_00280

8. NADPH:NAD+ oxidoreductase (MNXR3771_i), EC 1.6.1.1, 1.6.1.2
   NADPH + NAD(+) <=> NADH(2-) + NADP(+)  (intracellular)
   Genes: APA07_00260 or APA07_00270 or APA07_00280 or APA07_19720

9. deamido-NAD+:ammonia ligase (AMP-forming) (MNXR3769_i), EC 6.3.1.5, 6.3.5.1
   H(+) + diphosphate(3-) + AMP + NAD(+) <=> NH4(+) + ATP + deamido-NAD(2-)  (intracellular)
   Genes: APA07_26510

10. ATP:nicotinamide-nucleotide adenylyltransferase (MNXR3836_i), EC 2.7.7.1, 2.7.7.18
   H(+) + nicotinate beta-D-ribonucleotide + ATP <=> diphosphate(3-) + deamido-NAD(2-)  (intracellular)
   Genes: APA07_03750

11. Nicotinate D-ribonucleotide:diphosphate phosphoribosyltransferase (MNXR55749_i), EC 2.4.2.11
   H(+) + nicotinate + 5-phosphoribosyl diphosphate <=> diphosphate(3-) + nicotinate beta-D-ribonucleotide  (intracellular)
   Genes: APA07_19160

12. Nicotinamide amidohydrolase (MNXR3835_i), EC 3.5.1.19
   H2O + nicotinamide <=> NH4(+) + nicotinate  (intracellular)
   Genes: APA07_19190

13. N-formylmaleamic acid amidohydrolase (MNXR3811_i), EC 3.5.1.106
   H2O + N-formylmaleamate <=> H(+) + formate + maleamate  (intracellular)
   Genes: APA07_23740

Genes: APA07_23730, APA07_20500, APA07_20490, APA07_23790, APA07_03750, APA07_26510, APA07_19160, APA07_19190, APA07_19720, APA07_00260, APA07_00270, APA07_00280, APA07_23740